One subsystem of 446.995 (emmamglass/PATHGENN), a genome-scale metabolic model of Legionella pneumophila: 6 reactions and 9 genes.
The model file names no subsystems; reactions are grouped by the subsystem or pathway that their identifiers have in BiGG, VMH, KEGG or MetaCyc, so a group may be only a fragment of its pathway.
Gene identifiers with a prefix, such as lph:LPV_1398, appear to be sequence matches in KEGG and can belong to other species.

reaction | equation | compartment | EC | gene rule | PMID
Homogentisate 1,2-dioxygenase | Homogentisate + O2 => 4-Maleylacetoacetate + H+ | cytosol | 1.13.11.5 | lph:LPV_1398 | -
Maleylacetoacetate Isomerase, Nucleus | 4-Maleylacetoacetate <=> Fumarylacetoacetate | cytosol | 5.2.1.2 | lpf:lpl2206 | -
4-Fumarylacetoacetate fumarylhydrola | Fumarylacetoacetate + H2O => Acetoacetate + H+ + Fumarate | cytosol | 3.7.1.2 | lpo:LPO_2358 | -
4-(2-Aminoethyl)-1,2-benzenediol:oxygen | Dopamine + H2O + O2 => Protocatechuatealdehyde + NH3 + H2O2 | cytosol | 1.4.3.21, 1.4.3.4, 1.4.3.6 | lpe:lp12_2898 | -
Tyramine:oxygen oxidoreductase(deaminating)(flavin-containing) | Tyramine + H2O + O2 => 4-Hydroxyphenylacetaldehyde + NH3 + H2O2 | cytosol | 1.4.3.21, 1.4.3.4, 1.4.3.6 | lpe:lp12_2898 | -
3,4-Dihydroxyphenylglycolaldehyde Reductase | 3,4-Dihydroxymandelaldehyde + NADH + H+ <=> 3,4-Dihydroxyphenylethyleneglycol + NAD | cytosol | 1.1.1.1 | lpn:lpg2492 or reh:H16_B1699 or hya:HY04AAS1_1631 or ret:RHE_CH02884 or rpc:RPC_2107 | -

Genes: lph:LPV_1398, lpe:lp12_2898, lpo:LPO_2358, lpn:lpg2492, reh:H16_B1699, hya:HY04AAS1_1631, ret:RHE_CH02884, rpc:RPC_2107, lpf:lpl2206

Subsystem: Tyrosine metabolism